Pathway: Folate biosynthesis - Enterobacter cloacae GGT036
KEGG pathway eclg00790
Organism: Enterobacter cloacae GGT036 (Prokaryotes > Bacteria > Enterobacteria > Enterobacter)
Derived from the reference map by orthology, which does not show that the pathway is active here.
Class: Metabolism > Metabolism of cofactors and vitamins

Tetrahydrofolate biosynthesis, GTP => THF (module M00126, complete in this genome):
1. GTP => Formamidopyrimidine nucleoside triphosphate. GTP + H2O <=> Formamidopyrimidine nucleoside triphosphate (R00428, EC 3.5.4.16). Catalysed by GTP cyclohydrolase IA: EC036_30290.
2. Formamidopyrimidine nucleoside triphosphate => 2,5-Diaminopyrimidine nucleoside triphosphate. Formamidopyrimidine nucleoside triphosphate + H2O <=> 2,5-Diaminopyrimidine nucleoside triphosphate + Formate (R05046, EC 3.5.4.16). Catalysed by GTP cyclohydrolase IA: EC036_30290.
3. 2,5-Diaminopyrimidine nucleoside triphosphate <=> 2,5-Diamino-6-(5'-triphosphoryl-3',4'-trihydroxy-2'-oxopentyl)-amino-4-oxopyrimidine (R05048, EC 3.5.4.16). Catalysed by GTP cyclohydrolase IA: EC036_30290.
4. 2,5-Diamino-6-(5'-triphosphoryl-3',4'-trihydroxy-2'-oxopentyl)-amino-4-oxopyrimidine => 7,8-Dihydroneopterin 3'-triphosphate. 7,8-Dihydroneopterin 3'-triphosphate + H2O <=> 2,5-Diamino-6-(5'-triphosphoryl-3',4'-trihydroxy-2'-oxopentyl)-amino-4-oxopyrimidine (R04639, EC 3.5.4.16). Catalysed by GTP cyclohydrolase IA: EC036_30290.
5. 7,8-Dihydroneopterin 3'-triphosphate => Dihydroneopterin phosphate. 7,8-Dihydroneopterin 3'-triphosphate + H2O <=> Dihydroneopterin phosphate + Diphosphate (R04638, EC 3.6.1.67). Catalysed by dihydroneopterin triphosphate diphosphatase: EC036_27030.
6. Dihydroneopterin phosphate => 7,8-Dihydroneopterin. Reaction R04621. No gene is listed for this step.
7. 7,8-Dihydroneopterin => 6-(Hydroxymethyl)-7,8-dihydropterin. 7,8-Dihydroneopterin <=> Glycolaldehyde + 6-(Hydroxymethyl)-7,8-dihydropterin (R03504, EC 4.1.2.25). Catalysed by 7,8-dihydroneopterin aldolase/epimerase/oxygenase: EC036_37800.
8. 6-(Hydroxymethyl)-7,8-dihydropterin => 6-Hydroxymethyl-7,8-dihydropterin diphosphate. ATP + 6-(Hydroxymethyl)-7,8-dihydropterin <=> AMP + 6-Hydroxymethyl-7,8-dihydropterin diphosphate (R03503, EC 2.7.6.3). Catalysed by 2-amino-4-hydroxy-6-hydroxymethyldihydropteridine diphosphokinase: EC036_07730.
9. From the product of step 7: 6-(Hydroxymethyl)-7,8-dihydropterin => Dihydropteroate. 6-(Hydroxymethyl)-7,8-dihydropterin + 4-Aminobenzoate <=> Dihydropteroate + H2O (R03066, EC 2.5.1.15). Catalysed by dihydropteroate synthase: EC036_39350.
10. From the product of step 8: 6-Hydroxymethyl-7,8-dihydropterin diphosphate => Dihydropteroate. 6-Hydroxymethyl-7,8-dihydropterin diphosphate + 4-Aminobenzoate <=> Diphosphate + Dihydropteroate (R03067, EC 2.5.1.15). Catalysed by dihydropteroate synthase: EC036_39350.
11. Dihydropteroate => Dihydrofolate. ATP + Dihydropteroate + L-Glutamate <=> ADP + Orthophosphate + Dihydrofolate (R02237, EC 6.3.2.12, 6.3.2.17). Catalysed by dihydrofolate synthase / folylpolyglutamate synthase: EC036_31510.
12. Dihydrofolate <=> Tetrahydrofolate. Tetrahydrofolate + NAD+ <=> Dihydrofolate + NADH + H+ (R00936, EC 1.5.1.3). Catalysed by dihydrofolate reductase: EC036_06760; dihydromonapterin reductase / dihydrofolate reductase: EC036_18990. Alternatively: Tetrahydrofolate + NADP+ <=> Dihydrofolate + NADPH + H+ (R00939, EC 1.5.1.3). Catalysed by dihydrofolate reductase: EC036_06760; dihydromonapterin reductase / dihydrofolate reductase: EC036_18990.

PreQ1 biosynthesis, GTP => 7-Aminomethyl-7-deazaguanine (module M00988, complete in this genome):
1. GTP => Formamidopyrimidine nucleoside triphosphate. Reaction R00428 (EC036_30290), as in step 1 of module M00126.
2. Formamidopyrimidine nucleoside triphosphate => 2,5-Diaminopyrimidine nucleoside triphosphate. Reaction R05046 (EC036_30290), as in step 2 of module M00126.
3. 2,5-Diaminopyrimidine nucleoside triphosphate => 2,5-Diamino-6-(5'-triphosphoryl-3',4'-trihydroxy-2'-oxopentyl)-amino-4-oxopyrimidine. Reaction R05048 (EC036_30290), as in step 3 of module M00126.
4. 2,5-Diamino-6-(5'-triphosphoryl-3',4'-trihydroxy-2'-oxopentyl)-amino-4-oxopyrimidine => 7,8-Dihydroneopterin 3'-triphosphate. Reaction R04639 (EC036_30290), as in step 4 of module M00126.
5. 7,8-Dihydroneopterin 3'-triphosphate => 6-Carboxy-5,6,7,8-tetrahydropterin. 7,8-Dihydroneopterin 3'-triphosphate + H2O <=> 6-Carboxy-5,6,7,8-tetrahydropterin + Acetaldehyde + Triphosphate (R09959, EC 4.1.2.50). Catalysed by 6-pyruvoyltetrahydropterin/6-carboxytetrahydropterin synthase: EC036_05180, EC036_35280.
6. 6-Carboxy-5,6,7,8-tetrahydropterin => 7-Carboxy-7-carbaguanine. 6-Carboxy-5,6,7,8-tetrahydropterin <=> 7-Carboxy-7-carbaguanine + Ammonia (R10002, EC 4.3.99.3). Catalysed by 7-carboxy-7-deazaguanine synthase: EC036_35290.
7. 7-Carboxy-7-carbaguanine => 7-Cyano-7-carbaguanine. 2 ATP + Ammonia + 7-Carboxy-7-carbaguanine <=> 2 AMP + 2 Diphosphate + 7-Cyano-7-carbaguanine (R09978, EC 6.3.4.20). Catalysed by 7-cyano-7-deazaguanine synthase: EC036_10090.
8. 7-Cyano-7-carbaguanine => 7-Aminomethyl-7-carbaguanine. 7-Aminomethyl-7-carbaguanine + 2 NADP+ <=> 7-Cyano-7-carbaguanine + 2 NADPH + 2 H+ (R07605, EC 1.7.1.13). Catalysed by 7-cyano-7-deazaguanine reductase: EC036_35480.

Molybdenum cofactor biosynthesis, GTP => molybdenum cofactor (module M00880, partly present):
1. GTP => (8S)-3',8-Cyclo-7,8-dihydroguanosine 5'-triphosphate. Reaction R09394. No gene is listed for this step.
2. (8S)-3',8-Cyclo-7,8-dihydroguanosine 5'-triphosphate => Precursor Z. (8S)-3',8-Cyclo-7,8-dihydroguanosine 5'-triphosphate + H2O <=> Precursor Z + Diphosphate (R11372, EC 4.6.1.17). Catalysed by cyclic pyranopterin monophosphate synthase: EC036_13090.
3. Precursor Z => Molybdopterin. Precursor Z + 2 Thiocarboxy-[sulfur-carrier protein] <=> Molybdopterin + 2 Sulfur-carrier protein (R09395, EC 2.8.1.12). Catalysed by molybdopterin synthase catalytic subunit: EC036_13110.
4. Molybdopterin => Adenylated molybdopterin. ATP + Molybdopterin <=> Diphosphate + Adenylated molybdopterin (R09726, EC 2.7.7.75). Catalysed by molybdopterin adenylyltransferase: EC036_06540.
5. Adenylated molybdopterin => Molybdoenzyme molybdenum cofactor. Adenylated molybdopterin + Molybdate <=> Molybdoenzyme molybdenum cofactor + AMP + H2O (R09735, EC 2.10.1.1). Catalysed by molybdopterin molybdotransferase: EC036_13660.

Further reactions:
* GTP => 2,5-Diamino-6-(5-phospho-D-ribosylamino)pyrimidin-4(3H)-one. GTP + 4 H2O <=> Formate + 2,5-Diamino-6-(5-phospho-D-ribosylamino)pyrimidin-4(3H)-one + 2 Orthophosphate (R00425, EC 3.5.4.25). Catalysed by GTP cyclohydrolase II: EC036_24290.
* 7,8-Dihydroneopterin 3'-triphosphate => 6-Pyruvoyltetrahydropterin. 7,8-Dihydroneopterin 3'-triphosphate <=> 6-Pyruvoyltetrahydropterin + Triphosphate (R04286, EC 4.2.3.12). Catalysed by 6-pyruvoyltetrahydropterin/6-carboxytetrahydropterin synthase: EC036_05180, EC036_35280.
* 7,8-Dihydroneopterin 3'-triphosphate <=> 7,8-Dihydromonapterin 3'-triphosphate (R11082, EC 5.1.99.7). Catalysed by D-erythro-7,8-dihydroneopterin triphosphate epimerase: EC036_31390.
* 7,8-Dihydroneopterin => 7,8-Dihydroxanthopterin. 7,8-Dihydroneopterin + Oxygen <=> 7,8-Dihydroxanthopterin + Formate + Glycolaldehyde (R11037, EC 1.13.11.81). Catalysed by 7,8-dihydroneopterin aldolase/epimerase/oxygenase: EC036_37800.
* 7,8-Dihydroneopterin <=> 7,8-Dihydromonapterin (R11073, EC 5.1.99.8). Catalysed by 7,8-dihydroneopterin aldolase/epimerase/oxygenase: EC036_37800.
* 7,8-Dihydromonapterin => 5,6,7,8-Tetrahydromonapterin. 5,6,7,8-Tetrahydromonapterin + NADP+ <=> 7,8-Dihydromonapterin + NADPH + H+ (R11019, EC 1.5.1.50). Catalysed by dihydromonapterin reductase / dihydrofolate reductase: EC036_18990.
* Dihydrofolate <=> Folate. Dihydrofolate + NAD+ <=> Folate + NADH + H+ (R02235, EC 1.5.1.3). Catalysed by dihydrofolate reductase: EC036_06760.
* Folate => Tetrahydrofolate. Tetrahydrofolate + 2 NAD+ <=> Folate + 2 NADH + 2 H+ (R00937, EC 1.5.1.3). Catalysed by dihydrofolate reductase: EC036_06760.
* Tetrahydrofolate <=> THF-L-glutamate. ATP + Tetrahydrofolate + L-Glutamate <=> ADP + Orthophosphate + THF-L-glutamate (R00942, EC 6.3.2.17). Catalysed by dihydrofolate synthase / folylpolyglutamate synthase: EC036_31510.
* Folate => Tetrahydrofolate. Tetrahydrofolate + 2 NADP+ <=> Folate + 2 NADPH + 2 H+ (R00940, EC 1.5.1.3). Catalysed by dihydrofolate reductase: EC036_06760.
* Dihydrofolate <=> Folate. Dihydrofolate + NADP+ <=> Folate + NADPH + H+ (R02236, EC 1.5.1.3). Catalysed by dihydrofolate reductase: EC036_06760.
* 7,8-Dihydrobiopterin => Tetrahydrobiopterin. Tetrahydrobiopterin + NADP+ <=> 7,8-Dihydrobiopterin + NADPH + H+ (R11765, EC 1.5.1.3). Catalysed by dihydrofolate reductase: EC036_06760.
* Molybdoenzyme molybdenum cofactor => Guanylyl molybdenum cofactor. Molybdoenzyme molybdenum cofactor + GTP <=> Guanylyl molybdenum cofactor + Diphosphate (R11581, EC 2.7.7.77). Catalysed by molybdenum cofactor guanylyltransferase: EC036_44260.
* Chorismate => 4-Amino-4-deoxychorismate. Chorismate + L-Glutamine <=> 4-Amino-4-deoxychorismate + L-Glutamate (R01716, EC 2.6.1.85). Catalysed by para-aminobenzoate synthetase component II: EC036_41070; para-aminobenzoate synthetase component I: EC036_26500.
* 4-Amino-4-deoxychorismate => 4-Aminobenzoate. 4-Amino-4-deoxychorismate <=> 4-Aminobenzoate + Pyruvate (R05553, EC 4.1.3.38). Catalysed by 4-amino-4-deoxychorismate lyase: EC036_16540.
* THF-polyglutamate <=> THF-polyglutamate. ATP + THF-polyglutamate(n) + L-Glutamate <=> ADP + Orthophosphate + THF-polyglutamate(n+1) (R04241, EC 6.3.2.17). Catalysed by dihydrofolate synthase / folylpolyglutamate synthase: EC036_31510.

Other genes on the map:
* EC036_13070: molybdenum cofactor biosynthesis protein
* EC036_13080: molybdopterin biosynthesis protein

Modules complete in this genome:
* Tetrahydrofolate biosynthesis, GTP => THF (M00126)
* PreQ1 biosynthesis, GTP => 7-Aminomethyl-7-deazaguanine (M00988)
